Reactions with no subsystem in Lactobacillus apis (part 1 of 2)
Subsystem of Lactobacillus apis strain LMG 26964 (Tjmoutinho/Lactobacillus), a genome-scale metabolic model of Lactobacillus apis. It holds 231 reactions and 181 genes.

1. isohexadecanoyl-lipoteichoic acid synthesis (n=24), linked, unsubstituted (rxn10297_c), EC 2.7.8.12
   24 CDPglycerol + Diglucosyl-1,2 diisohexadecanoylglycerol ⇌ 24 CMP + 24 H+ + Isohexadecanoyllipoteichoic acid (n=24), linked, unsubstituted  (cytosol)
   Genes: 303541_._6_._peg_._63

2. isohexadecanoyl-lipoteichoic acid synthesis (n=24), linked, glucose substituted (rxn10306_c), EC 2.4.1.52
   24 UDP-glucose + Isohexadecanoyllipoteichoic acid (n=24), linked, unsubstituted ⇌ 24 UDP + Isohexadecanoyllipoteichoic acid (n=24), linked, glucose substituted  (cytosol)
   Genes: 303541_._6_._peg_._1141

3. DNA replication (rxn13783_c)
   → DNA replication  (cytosol)
   Genes: (303541_._6_._peg_._377 or 303541_._6_._peg_._889) and (303541_._6_._peg_._393 or 303541_._6_._peg_._510) and 303541_._6_._peg_._1291 and 303541_._6_._peg_._1500 and 303541_._6_._peg_._358 and 303541_._6_._peg_._383 and 303541_._6_._peg_._384 and 303541_._6_._peg_._404 and 303541_._6_._peg_._415 and 303541_._6_._peg_._416 and 303541_._6_._peg_._602 and 303541_._6_._peg_._627 and 303541_._6_._peg_._696 and 303541_._6_._peg_._71 and 303541_._6_._peg_._974 and 303541_._6_._peg_._980

4. GramPositiveBiomass auto biomass (bio1)
   41.2914 ATP + 0.00793966 NAD + 0.00793966 NADP + 0.00793966 CoA + 0.00793966 FAD + 0.00793966 Pyridoxal phosphate + 0.00793966 S-Adenosyl-L-methionine + 0.261005 L-Glutamate + 0.00793966 Heme + 0.00793966 Mn2+ + 0.409331 Glycine + 0.00793966 Zn2+ + 0.267561 L-Alanine + 0.0424026 GTP + 0.323695 L-Lysine + 0.148326 L-Aspartate + 0.00793966 GSH + 0.00793966 Sulfate + 0.193398 L-Arginine + 0.0261242 CTP + 0.261005 L-Glutamine + 0.216753 L-Serine + 0.00793966 TPP + 0.00793966 Cu2+ + 0.113498 L-Methionine + 0.0282247 UTP + 0.00793966 Ca2+ + 0.0544956 L-Tryptophan + 0.176189 L-Phenylalanine + 41.257 H+ + 0.11104 L-Tyrosine + 0.056954 L-Cysteine + 0.00793966 Tetrahydrofolate + 0.00793966 Cl- + 0.34746 L-Leucine + 0.017067 dATP + 0.00793966 Putrescine + 0.0819482 L-Histidine + 0.161028 L-Proline + 0.148326 L-Asparagine + 0.00793966 Co2+ + 0.307716 L-Valine + 0.186842 L-Threonine + 0.00793966 Calomide + 0.00793966 10-Formyltetrahydrofolate + 0.00793966 K+ + 0.00793966 Riboflavin + 0.00981015 dGTP + 0.00793966 Mg + 0.00793966 Spermidine + 0.270429 L-Isoleucine + 0.00793966 5-Methyltetrahydrofolate + 0.00981015 dCTP + 0.017067 TTP + 0.00793966 Siroheme + 0.00180606 Bactoprenyl diphosphate + 0.00793966 Fe2+ + 0.00793966 fe3 + 0.00180606 tcam + 0.00793966 ACP + 0.00793966 2-Demethylmenaquinone 8 + 0.00793966 Menaquinone 8 + 0.00858713 phosphatidylethanolamine dioctadecanoyl + 0.00858713 Phosphatidylglycerol dioctadecanoyl + 0.00793966 Ubiquinone-8 + 0.00180606 Peptidoglycan polymer (n subunits) + 0.00180606 glycerol teichoic acid (n=45), linked, unsubstituted + 0.00180606 glycerol teichoic acid (n=45), linked, D-ala substituted + 0.00180606 glycerol teichoic acid (n=45), linked, glucose substituted + 0.00858713 Diisoheptadecanoylphosphatidylethanolamine + 0.00858713 Dianteisoheptadecanoylphosphatidylethanolamine + 0.00858713 Diisoheptadecanoylphosphatidylglycerol + 0.00858713 Dianteisoheptadecanoylphosphatidylglycerol + 0.00180606 Stearoyllipoteichoic acid (n=24), linked, unsubstituted + 0.00180606 Isoheptadecanoyllipoteichoic acid (n=24), linked, unsubstituted + 0.00180606 Anteisoheptadecanoyllipoteichoic acid (n=24), linked, unsubstituted + 0.00180606 Stearoyllipoteichoic acid (n=24), linked, glucose substituted + 0.00180606 Isoheptadecanoyllipoteichoic acid (n=24), linked, glucose substituted + 0.00180606 Anteisoheptadecanoyllipoteichoic acid (n=24), linked, glucose substituted + 0.00180606 Stearoyllipoteichoic acid (n=24), linked, N-acetyl-D-glucosamine + 0.00180606 Isoheptadecanoyllipoteichoic acid (n=24), linked, N-acetyl-D-glucosamine + 0.00180606 Anteisoheptadecanoyllipoteichoic acid (n=24), linked, N-acetyl-D-glucosamine + 0.00180606 Stearoyllipoteichoic acid (n=24), linked, D-alanine substituted + 0.00180606 Isoheptadecanoyllipoteichoic acid (n=24), linked, D-alanine substituted + 0.00180606 Anteisoheptadecanoyllipoteichoic acid (n=24), linked, D-alanine substituted + 0.00858713 Stearoylcardiolipin (B. subtilis) + 0.00858713 Isoheptadecanoylcardiolipin (B. subtilis) + 0.00858713 Anteisoheptadecanoylcardiolipin (B. subtilis) + Protein biosynthesis + DNA replication + RNA transcription → 45.354 H2O + 41.257 ADP + 41.2491 Phosphate + 0.184901 PPi + 0.00793966 Dimethylbenzimidazole + 0.00793966 Cobinamide + Biomass + 0.00793966 apo-ACP + 0.00722423 Peptidoglycan polymer (n-1 subunits)  (cytosol)

5. Peptidoglycan subunit synthesis (rxn10199_c)
   Undecaprenyl-diphospho-N-acetylmuramoyl--N-acetylglucosamine-L-ala-D-glu-meso-2-6-diaminopimeloyl-D-ala-D-ala + Peptidoglycan polymer (n-1 subunits) ⇌ Bactoprenyl diphosphate + Peptidoglycan polymer (n subunits)  (cytosol)
   Genes: 303541_._6_._peg_._436 or 303541_._6_._peg_._717

6. Teichoic acid (unsubstituted) export (rxn10194_c), EC 3.6.3.40
   Prenol-45n teichoic acid + Peptidoglycan polymer (n-1 subunits) → H+ + Undecaprenylphosphate + glycerol teichoic acid (n=45), linked, unsubstituted  (cytosol)

7. Teichoic acid (D-alanine substituted) export (rxn10196_c), EC 3.6.3.40
   Prenol-45n teichoic acid-alanine substituted + Peptidoglycan polymer (n-1 subunits) → H+ + Undecaprenylphosphate + glycerol teichoic acid (n=45), linked, D-ala substituted  (cytosol)

8. Teichoic acid (glucose substituted) export (rxn10195_c), EC 3.6.3.40
   Prenol-45n teichoic acid-glucose substituted + Peptidoglycan polymer (n-1 subunits) → H+ + Undecaprenylphosphate + glycerol teichoic acid (n=45), linked, glucose substituted  (cytosol)

9. aminopeptidase (rxn12637_c), EC 3.4.13.18
   H2O + gly-asp-L ⇌ Glycine + L-Aspartate  (cytosol)
   Genes: 303541_._6_._peg_._109 or 303541_._6_._peg_._641

10. Gly-Phe aminopeptidase (rxn12846_c), EC 3.4.11.2
   H2O + Gly-Phe ⇌ Glycine + L-Phenylalanine  (cytosol)
   Genes: 303541_._6_._peg_._109 or 303541_._6_._peg_._641

11. aminopeptidase (rxn12641_c), EC 3.4.13.18
   H2O + L-alanylglycine ⇌ Glycine + L-Alanine  (cytosol)
   Genes: 303541_._6_._peg_._109 or 303541_._6_._peg_._641

12. Gly-Try aminopeptidase (rxn12847_c), EC 3.4.11.2
   H2O + Gly-Tyr ⇌ Glycine + L-Tyrosine  (cytosol)
   Genes: 303541_._6_._peg_._109 or 303541_._6_._peg_._641

13. aminopeptidase (rxn12646_c), EC 3.4.13.18
   H2O + Gly-Gln ⇌ Glycine + L-Glutamine  (cytosol)
   Genes: 303541_._6_._peg_._109 or 303541_._6_._peg_._641

14. Gly-Cys aminopeptidase (rxn12844_c), EC 3.4.11.2
   H2O + Gly-Cys ⇌ Glycine + L-Cysteine  (cytosol)
   Genes: 303541_._6_._peg_._109 or 303541_._6_._peg_._641

15. methionyl aminopeptidase (rxn12634_c)
   H2O + gly-glu-L ⇌ L-Glutamate + Glycine  (cytosol)
   Genes: 303541_._6_._peg_._109 or 303541_._6_._peg_._641

16. 10-Formyltetrahydrofolate:L-glutamate ligase (ADP-forming) (rxn01210_c), EC 6.3.2.12, 6.3.2.17
   ATP + L-Glutamate + 10-Formyltetrahydrofolate → ADP + Phosphate + H+ + 10-Formyl-THF-L-glutamate  (cytosol)
   Genes: 303541_._6_._peg_._308 and 303541_._6_._peg_._308

17. methionyl aminopeptidase (rxn12640_c)
   H2O + ala-L-glu-L ⇌ L-Glutamate + L-Alanine  (cytosol)
   Genes: 303541_._6_._peg_._109 or 303541_._6_._peg_._641

18. 4-Hydroxy-L-glutamate:2-oxoglutarate aminotransferase (rxn02339_c), EC 2.6.1.23
   2-Oxoglutarate + 4-Hydroxy-L-glutamate ⇌ L-Glutamate + 4-Hydroxy-2-oxoglutarate  (cytosol)
   Genes: 303541_._6_._peg_._1073 or 303541_._6_._peg_._1136 or 303541_._6_._peg_._478 or 303541_._6_._peg_._737

19. ATP:L-glutamate 1-phosphotransferase (rxn00181_c), EC 2.7.2.13
   ATP + L-Glutamate + H+ ⇌ ADP + L-Glutamyl 1-phosphate  (cytosol)
   Genes: 303541_._6_._peg_._187

20. methionyl aminopeptidase (rxn12644_c)
   H2O + ala-L-Thr-L ⇌ L-Alanine + L-Threonine  (cytosol)
   Genes: 303541_._6_._peg_._109 or 303541_._6_._peg_._641

21. aminopeptidase (rxn12639_c), EC 3.4.13.18
   H2O + Ala-Gln ⇌ L-Alanine + L-Glutamine  (cytosol)
   Genes: 303541_._6_._peg_._109 or 303541_._6_._peg_._641

22. aminopeptidase (rxn12633_c), EC 3.4.13.18
   H2O + ala-L-asp-L ⇌ L-Alanine + L-Aspartate  (cytosol)
   Genes: 303541_._6_._peg_._109 or 303541_._6_._peg_._641

23. aminopeptidase (rxn12642_c), EC 3.4.13.18
   H2O + Ala-His ⇌ L-Alanine + L-Histidine  (cytosol)
   Genes: 303541_._6_._peg_._109 or 303541_._6_._peg_._641

24. methionyl aminopeptidase (rxn12636_c)
   H2O + H+ + met-L-ala-L ⇌ L-Alanine + L-Methionine  (cytosol)
   Genes: 303541_._6_._peg_._109 or 303541_._6_._peg_._641

25. aminopeptidase (rxn12635_c), EC 3.4.13.18
   H2O + Gly-Met ⇌ Glycine + L-Methionine  (cytosol)
   Genes: 303541_._6_._peg_._109 or 303541_._6_._peg_._641

26. Gly-Leu aminopeptidase (rxn12845_c), EC 3.4.11.2
   H2O + Gly-Leu ⇌ Glycine + L-Leucine  (cytosol)
   Genes: 303541_._6_._peg_._109 or 303541_._6_._peg_._641

27. Glycodeoxycholate amidohydrolase (rxn03094_c), EC 3.5.1.24
   H2O + Glycodeoxycholate ⇌ Glycine + Deoxycholate  (cytosol)
   Genes: 303541_._6_._peg_._1081 or 303541_._6_._peg_._70

28. methionyl aminopeptidase (rxn12645_c)
   H2O + gly-asn-L ⇌ Glycine + L-Asparagine  (cytosol)
   Genes: 303541_._6_._peg_._109 or 303541_._6_._peg_._641

29. Taurodeoxycholate amidohydrolase (rxn03095_c), EC 3.5.1.24
   H2O + Taurodeoxycholate ⇌ Taurine + Deoxycholate  (cytosol)
   Genes: 303541_._6_._peg_._1081 or 303541_._6_._peg_._70

30. thiazole phosphate synthesis (rxn09310_c)
   ATP + L-Tyrosine + L-Cysteine + 1-deoxy-D-xylulose5-phosphate → H2O + CO2 + PPi + AMP + L-Alanine + 2 H+ + 4-Methyl-5--2-phosphoethyl-thiazole + 4-Hydroxy-benzylalcohol  (cytosol)
   Genes: 303541_._6_._peg_._335

31. ATP:D-ribose-5-phosphate 1-phosphotransferase (rxn00771_c), EC 2.7.1.18
   ATP + H+ + ribose-5-phosphate ⇌ ADP + Ribose 1,5-bisphosphate  (cytosol)
   Genes: 303541_._6_._peg_._279

32. isohexadecanoyl-phosphatidate cytidylyltransferase (rxn10225_c), EC 2.7.7.41
   CTP + 1,2-diisohexadecanoyl-sn-glycerol 3-phosphate ⇌ PPi + H+ + CDP-1,2-diisohexadecanoylglycerol  (cytosol)
   Genes: 303541_._6_._peg_._562

33. isohexadecanoyl-CDPdiacylglycerol:sn-glycerol-3-phosphate 3-phosphatidyltransferase (rxn10264_c), EC 2.7.8.5
   Glycerol-3-phosphate + CDP-1,2-diisohexadecanoylglycerol ⇌ CMP + Diisohexadecanoylphosphatidylglycerophosphate  (cytosol)
   Genes: 303541_._6_._peg_._149

34. rxn03463 (rxn03463_c), EC 2.4.99.8
   CMP-N-acetylneuraminate + GT1a ⇌ CMP + H+ + GQ1  (cytosol)
   Genes: 303541_._6_._peg_._634

35. Acylneuraminyl hydrolase (rxn03465_c), EC 3.2.1.18
   Neu5Ac + GT1b ⇌ H2O + GQ1  (cytosol)
   Genes: 303541_._6_._peg_._263 or 303541_._6_._peg_._854

36. ATP:nucleoside-phosphate phosphotransferase (rxn05814_c), EC 2.7.4.4
   ATP + Nucleoside phosphate ⇌ ADP + NDP  (cytosol)
   Genes: 303541_._6_._peg_._629

37. CDP-diacylglycerol synthetase (n-C14:1) (rxn08308_c), EC 2.7.7.41
   CTP + 1,2-ditetradec-7-enoyl-sn-glycerol 3-phosphate ⇌ PPi + H+ + CDP-1,2-ditetradec-7-enoylglycerol  (cytosol)
   Genes: 303541_._6_._peg_._562

38. Phosphatidylglycerol synthase (n-C14:1) (rxn09110_c), EC 2.7.8.5
   Glycerol-3-phosphate + CDP-1,2-ditetradec-7-enoylglycerol ⇌ CMP + Phosphatidylglycerophosphate ditetradec-7-enoyl  (cytosol)
   Genes: 303541_._6_._peg_._149

39. Glycerophosphodiester phosphodiesterase (Glycerophosphoglycerol) (rxn08669_c), EC 3.1.4.46
   H2O + Glycerophosphoglycerol ⇌ H+ + Glycerol-3-phosphate + Glycerol  (cytosol)
   Genes: 303541_._6_._peg_._1159

40. isopentadecanoyl-CDPdiacylglycerol:sn-glycerol-3-phosphate 3-phosphatidyltransferase (rxn10262_c), EC 2.7.8.5
   Glycerol-3-phosphate + CDP-1,2-diisopentadecanoylglycerol ⇌ CMP + Diisopentadecanoylphosphatidylglycerophosphate  (cytosol)
   Genes: 303541_._6_._peg_._149

41. anteisopentadecanoyl-CDPdiacylglycerol:sn-glycerol-3-phosphate 3-phosphatidyltransferase (rxn10263_c), EC 2.7.8.5
   Glycerol-3-phosphate + CDP-1,2-dianteisopentadecanoylglycerol ⇌ CMP + Dianteisopentadecanoylphosphatidylglycerophosphate  (cytosol)
   Genes: 303541_._6_._peg_._149

42. Phosphatidylglycerol synthase (n-C16:0) (rxn09111_c), EC 2.7.8.5
   Glycerol-3-phosphate + CDP-1,2-dihexadecanoylglycerol ⇌ CMP + Phosphatidylglycerophosphate dihexadecanoyl  (cytosol)
   Genes: 303541_._6_._peg_._149

43. Phosphatidylglycerol synthase (n-C18:1) (rxn09114_c), EC 2.7.8.5
   Glycerol-3-phosphate + CDP-1,2-dioctadec-11-enoylglycerol ⇌ CMP + Phosphatidylglycerophosphate dioctadec-11-enoyl  (cytosol)
   Genes: 303541_._6_._peg_._149

44. Phosphatidylglycerol synthase (n-C18:0) (rxn09113_c), EC 2.7.8.5
   Glycerol-3-phosphate + CDP-1,2-dioctadecanoylglycerol ⇌ CMP + Phosphatidylglycerophosphate dioctadecanoyl  (cytosol)
   Genes: 303541_._6_._peg_._149

45. anteisoheptadecanoyl-CDPdiacylglycerol:sn-glycerol-3-phosphate 3-phosphatidyltransferase (rxn10260_c), EC 2.7.8.5
   Glycerol-3-phosphate + CDP-1,2-dianteisoheptadecanoylglycerol ⇌ CMP + Dianteisoheptadecanoylphosphatidylglycerophosphate  (cytosol)
   Genes: 303541_._6_._peg_._149

46. anteisoheptadecanoyl-Phosphatidylglycerophosphate phosphohydrolase (rxn10266_c), EC 3.1.3.27
   H2O + Dianteisoheptadecanoylphosphatidylglycerophosphate → Phosphate + H+ + Dianteisoheptadecanoylphosphatidylglycerol  (cytosol)

47. anteisoheptadecanoyl-cardiolipin synthase (rxn10338_c)
   2 Dianteisoheptadecanoylphosphatidylglycerol → Glycerol + Anteisoheptadecanoylcardiolipin (B. subtilis)  (cytosol)

48. Phosphatidylglycerol synthase (n-C14:0) (rxn09109_c), EC 2.7.8.5
   Glycerol-3-phosphate + CDP-1,2-ditetradecanoylglycerol ⇌ CMP + Phosphatidylglycerophosphate ditetradecanoyl  (cytosol)
   Genes: 303541_._6_._peg_._149

49. isoheptadecanoyl-CDPdiacylglycerol:sn-glycerol-3-phosphate 3-phosphatidyltransferase (rxn10259_c), EC 2.7.8.5
   Glycerol-3-phosphate + CDP-1,2-diisoheptadecanoylglycerol ⇌ CMP + Diisoheptadecanoylphosphatidylglycerophosphate  (cytosol)
   Genes: 303541_._6_._peg_._149

50. isoheptadecanoyl-Phosphatidylglycerophosphate phosphohydrolase (rxn10265_c), EC 3.1.3.27
   H2O + Diisoheptadecanoylphosphatidylglycerophosphate → Phosphate + H+ + Diisoheptadecanoylphosphatidylglycerol  (cytosol)

51. isoheptadecanoyl-cardiolipin synthase (rxn10337_c)
   2 Diisoheptadecanoylphosphatidylglycerol → Glycerol + Isoheptadecanoylcardiolipin (B. subtilis)  (cytosol)

52. isotetradecanoyl-CDPdiacylglycerol:sn-glycerol-3-phosphate 3-phosphatidyltransferase (rxn10261_c), EC 2.7.8.5
   Glycerol-3-phosphate + CDP-1,2-diisotetradecanoylglycerol ⇌ CMP + Diisotetradecanoylphosphatidylglycerophosphate  (cytosol)
   Genes: 303541_._6_._peg_._149

53. Phosphatidylglycerol synthase (n-C12:0) (rxn09108_c), EC 2.7.8.5
   Glycerol-3-phosphate + CDP-1,2-didodecanoylglycerol ⇌ CMP + Phosphatidylglycerophosphate didodecanoyl  (cytosol)
   Genes: 303541_._6_._peg_._149

54. Phosphatidylglycerol synthase (n-C16:1) (rxn09112_c), EC 2.7.8.5
   Glycerol-3-phosphate + CDP-1,2-dihexadec-9-enoylglycerol ⇌ CMP + Phosphatidylglycerophosphate dihexadec-9-enoyl  (cytosol)
   Genes: 303541_._6_._peg_._149

55. isoheptadecanoyl-glycerol-3-phosphate O-acyltransferase (rxn10205_c), EC 2.3.1.15
   Glycerol-3-phosphate + fa11coa → CoA + 1-isoheptadecanoyl-sn-glycerol 3-phosphate  (cytosol)

56. isoheptadecanoyl-1-acylglycerol-3-phosphate O-acyltransferase (rxn10214_c), EC 2.3.1.51
   fa11coa + 1-isoheptadecanoyl-sn-glycerol 3-phosphate → CoA + H+ + 1,2-diisoheptadecanoyl-sn-glycerol 3-phosphate  (cytosol)

57. isoheptadecanoyl-phosphatidate cytidylyltransferase (rxn10220_c), EC 2.7.7.41
   CTP + 1,2-diisoheptadecanoyl-sn-glycerol 3-phosphate ⇌ PPi + H+ + CDP-1,2-diisoheptadecanoylglycerol  (cytosol)
   Genes: 303541_._6_._peg_._562

58. isoheptadecanoyl-CDPdiacylglycerol-serine O-phosphatidyltransferase (rxn10226_c), EC 2.7.8.8
   L-Serine + CDP-1,2-diisoheptadecanoylglycerol → CMP + 2 H+ + Diisoheptadecanoylphosphatidylserine  (cytosol)

59. isoheptadecanoyl-phosphatidylserine decarboxylase (rxn10232_c), EC 4.1.1.65
   2 H+ + Diisoheptadecanoylphosphatidylserine → CO2 + Diisoheptadecanoylphosphatidylethanolamine  (cytosol)

60. isoheptadecanoyl-phosphatidic acid phosphatase (rxn10238_c), EC 3.1.3.4
   H2O + 1,2-diisoheptadecanoyl-sn-glycerol 3-phosphate → Phosphate + H+ + 1,2-Diisoheptadecanoyl-sn-glycerol  (cytosol)

61. isoheptadecanoyl-UDP-glucosyltransferase (monoglucosyl) (rxn10283_c)
   UDP-glucose + 1,2-Diisoheptadecanoyl-sn-glycerol → UDP + Monoglucosyl-1,2 diisoheptadecanoylglycerol  (cytosol)

62. isoheptadecanoyl-UDP-glucosyltransferase (diglucosyl) (rxn10274_c)
   UDP-glucose + Monoglucosyl-1,2 diisoheptadecanoylglycerol → UDP + Diglucosyl-1,2 diisoheptadecanoylglycerol  (cytosol)

63. isoheptadecanoyl-lipoteichoic acid synthesis (n=24), linked, unsubstituted (rxn10292_c), EC 2.7.8.12
   24 CDPglycerol + Diglucosyl-1,2 diisoheptadecanoylglycerol ⇌ 24 CMP + 24 H+ + Isoheptadecanoyllipoteichoic acid (n=24), linked, unsubstituted  (cytosol)
   Genes: 303541_._6_._peg_._63

64. isoheptadecanoyl-lipoteichoic acid synthesis (n=24), linked, glucose substituted (rxn10301_c), EC 2.4.1.52
   24 UDP-glucose + Isoheptadecanoyllipoteichoic acid (n=24), linked, unsubstituted ⇌ 24 UDP + Isoheptadecanoyllipoteichoic acid (n=24), linked, glucose substituted  (cytosol)
   Genes: 303541_._6_._peg_._1141

65. isoheptadecanoyl-lipoteichoic acid synthesis (n=24), unlinked, D-alanine substituted (rxn10319_c)
   24 ATP + 24 D-Alanine + Isoheptadecanoyllipoteichoic acid (n=24), linked, unsubstituted → 24 PPi + 24 AMP + 48 H+ + Isoheptadecanoyllipoteichoic acid (n=24), linked, D-alanine substituted  (cytosol)

66. isoheptadecanoyl-lipoteichoic acid synthesis (n=24), linked, N-acetylglucosamine substituted (rxn10310_c), EC 2.7.8.-
   24 UDP-N-acetylglucosamine + Isoheptadecanoyllipoteichoic acid (n=24), linked, unsubstituted → 24 UDP + Isoheptadecanoyllipoteichoic acid (n=24), linked, N-acetyl-D-glucosamine  (cytosol)

67. Lysophospholipase L2 (2-acylglycerophosphotidate, n-C18:0) (rxn08822_c), EC 3.1.1.5
   2 H+ + Glycerol-3-phosphate + ocdca → H2O + 2-octadecanoyl-sn-glycerol 3-phosphate  (cytosol)

68. Phospholipase A1 (phosphatidate, n-C18:0) (periplasm) (rxn09128_c), EC 3.1.1.32
   H+ + ocdca + 2-octadecanoyl-sn-glycerol 3-phosphate → H2O + 1,2-dioctadecanoyl-sn-glycerol 3-phosphate  (cytosol)

69. CDP-diacylglycerol synthetase (n-C18:0) (rxn08311_c), EC 2.7.7.41
   CTP + 1,2-dioctadecanoyl-sn-glycerol 3-phosphate ⇌ PPi + H+ + CDP-1,2-dioctadecanoylglycerol  (cytosol)
   Genes: 303541_._6_._peg_._562

70. Phosphatidylserine syntase (n-C18:0) (rxn09210_c), EC 2.7.8.8
   L-Serine + CDP-1,2-dioctadecanoylglycerol → CMP + 2 H+ + phosphatidylserine dioctadecanoyl  (cytosol)

71. Phosphatidylserine decarboxylase (n-C18:0) (rxn09202_c), EC 4.1.1.65
   2 H+ + phosphatidylserine dioctadecanoyl → CO2 + phosphatidylethanolamine dioctadecanoyl  (cytosol)

72. Phosphatidate phosphatase (n-C18:0) (rxn09067_c), EC 3.1.3.4
   H2O + 1,2-dioctadecanoyl-sn-glycerol 3-phosphate → Phosphate + H+ + 1,2-Diacyl-sn-glycerol dioctadecanoyl  (cytosol)

73. stearoyl-UDP-glucosyltransferase (monoglucosyl) (rxn10282_c)
   UDP-glucose + 1,2-Diacyl-sn-glycerol dioctadecanoyl → UDP + Monoglucosyl-1,2 distearoylglycerol  (cytosol)

74. stearoyl-UDP-glucosyltransferase (diglucosyl) (rxn10273_c)
   UDP-glucose + Monoglucosyl-1,2 distearoylglycerol → UDP + Diglucosyl-1,2 distearoylglycerol  (cytosol)

75. stearoyl-lipoteichoic acid synthesis (n=24), linked, unsubstituted (rxn10291_c), EC 2.7.8.12
   24 CDPglycerol + Diglucosyl-1,2 distearoylglycerol ⇌ 24 CMP + 24 H+ + Stearoyllipoteichoic acid (n=24), linked, unsubstituted  (cytosol)
   Genes: 303541_._6_._peg_._63

76. stearoyl-lipoteichoic acid synthesis (n=24), linked, glucose substituted (rxn10300_c), EC 2.4.1.52
   24 UDP-glucose + Stearoyllipoteichoic acid (n=24), linked, unsubstituted ⇌ 24 UDP + Stearoyllipoteichoic acid (n=24), linked, glucose substituted  (cytosol)
   Genes: 303541_._6_._peg_._1141

77. stearoyl-lipoteichoic acid synthesis (n=24), linked, N-acetylglucosamine substituted (rxn10309_c), EC 2.7.8.-
   24 UDP-N-acetylglucosamine + Stearoyllipoteichoic acid (n=24), linked, unsubstituted → 24 UDP + Stearoyllipoteichoic acid (n=24), linked, N-acetyl-D-glucosamine  (cytosol)

78. stearoyl-lipoteichoic acid synthesis (n=24), unlinked, D-alanine substituted (rxn10318_c)
   24 ATP + 24 D-Alanine + Stearoyllipoteichoic acid (n=24), linked, unsubstituted → 24 PPi + 24 AMP + 48 H+ + Stearoyllipoteichoic acid (n=24), linked, D-alanine substituted  (cytosol)

79. anteisoheptadecanoyl-glycerol-3-phosphate O-acyltransferase (rxn10206_c), EC 2.3.1.15
   Glycerol-3-phosphate + fa12coa → CoA + 1-anteisoheptadecanoyl-sn-glycerol 3-phosphate  (cytosol)

80. anteisoheptadecanoyl-1-acylglycerol-3-phosphate O-acyltransferase (rxn10215_c), EC 2.3.1.51
   fa12coa + 1-anteisoheptadecanoyl-sn-glycerol 3-phosphate → CoA + H+ + 1,2-dianteisoheptadecanoyl-sn-glycerol 3-phosphate  (cytosol)

81. anteisoheptadecanoyl-phosphatidate cytidylyltransferase (rxn10221_c), EC 2.7.7.41
   CTP + 1,2-dianteisoheptadecanoyl-sn-glycerol 3-phosphate ⇌ PPi + H+ + CDP-1,2-dianteisoheptadecanoylglycerol  (cytosol)
   Genes: 303541_._6_._peg_._562

82. anteisoheptadecanoyl-CDPdiacylglycerol-serine O-phosphatidyltransferase (rxn10227_c), EC 2.7.8.8
   L-Serine + CDP-1,2-dianteisoheptadecanoylglycerol → CMP + 2 H+ + Dianteisoheptadecanoylphosphatidylserine  (cytosol)

83. anteisoheptadecanoyl-phosphatidylserine decarboxylase (rxn10233_c), EC 4.1.1.65
   2 H+ + Dianteisoheptadecanoylphosphatidylserine → CO2 + Dianteisoheptadecanoylphosphatidylethanolamine  (cytosol)

84. anteisoheptadecanoyl-phosphatidic acid phosphatase (rxn10239_c), EC 3.1.3.4
   H2O + 1,2-dianteisoheptadecanoyl-sn-glycerol 3-phosphate → Phosphate + H+ + 1,2-Dianteisoheptadecanoyl-sn-glycerol  (cytosol)

85. anteisoheptadecanoyl-UDP-glucosyltransferase (monoglucosyl) (rxn10284_c)
   UDP-glucose + 1,2-Dianteisoheptadecanoyl-sn-glycerol → UDP + Monoglucosyl-1,2 dianteisoheptadecanoylglycerol  (cytosol)

86. anteisoheptadecanoyl-UDP-glucosyltransferase (diglucosyl) (rxn10275_c)
   UDP-glucose + Monoglucosyl-1,2 dianteisoheptadecanoylglycerol → UDP + Diglucosyl-1,2 dianteisoheptadecanoylglycerol  (cytosol)

87. anteisoheptadecanoyl-lipoteichoic acid synthesis (n=24), linked, unsubstituted (rxn10293_c), EC 2.7.8.12
   24 CDPglycerol + Diglucosyl-1,2 dianteisoheptadecanoylglycerol ⇌ 24 CMP + 24 H+ + Anteisoheptadecanoyllipoteichoic acid (n=24), linked, unsubstituted  (cytosol)
   Genes: 303541_._6_._peg_._63

88. anteisoheptadecanoyl-lipoteichoic acid synthesis (n=24), linked, glucose substituted (rxn10302_c), EC 2.4.1.52
   24 UDP-glucose + Anteisoheptadecanoyllipoteichoic acid (n=24), linked, unsubstituted ⇌ 24 UDP + Anteisoheptadecanoyllipoteichoic acid (n=24), linked, glucose substituted  (cytosol)
   Genes: 303541_._6_._peg_._1141

89. anteisoheptadecanoyl-lipoteichoic acid synthesis (n=24), unlinked, D-alanine substituted (rxn10320_c)
   24 ATP + 24 D-Alanine + Anteisoheptadecanoyllipoteichoic acid (n=24), linked, unsubstituted → 24 PPi + 24 AMP + 48 H+ + Anteisoheptadecanoyllipoteichoic acid (n=24), linked, D-alanine substituted  (cytosol)

90. anteisoheptadecanoyl-lipoteichoic acid synthesis (n=24), linked, N-acetylglucosamine substituted (rxn10311_c), EC 2.7.8.-
   24 UDP-N-acetylglucosamine + Anteisoheptadecanoyllipoteichoic acid (n=24), linked, unsubstituted → 24 UDP + Anteisoheptadecanoyllipoteichoic acid (n=24), linked, N-acetyl-D-glucosamine  (cytosol)

91. rxn02687 (rxn02687_c), EC 1.1.1.379, 1.2.1.-
   NAD + (R)-Mandelate ⇌ NADH + H+ + Benzoylformate  (cytosol)
   Genes: 303541_._6_._peg_._1056

92. ATP:sedoheptulose 1-phosphotransferase (rxn02703_c), EC 2.7.1.3
   ATP + Volemulose ⇌ ADP + Sedoheptulose 1-phosphate  (cytosol)
   Genes: 303541_._6_._peg_._1528

93. reduced-riboflavin:NAD+ oxidoreductase (rxn08521_c), EC 1.5.1.30, 1.5.1.41
   NADH + 2 H+ + Riboflavin ⇌ NAD + Reduced riboflavin  (cytosol)
   Genes: 303541_._6_._peg_._637

94. NAD kinase (dTTP) (rxn10060_c), EC 2.7.1.23
   NAD + TTP ⇌ NADP + H+ + dTDP  (cytosol)
   Genes: 303541_._6_._peg_._137

95. methionyl aminopeptidase (rxn12638_c)
   H2O + gly-pro-L → Glycine + L-Proline  (cytosol)
   Genes: 303541_._6_._peg_._109 or 303541_._6_._peg_._641

96. isotetradecanoyl-phosphatidate cytidylyltransferase (rxn10222_c), EC 2.7.7.41
   CTP + 1,2-diisotetradecanoyl-sn-glycerol 3-phosphate ⇌ PPi + H+ + CDP-1,2-diisotetradecanoylglycerol  (cytosol)
   Genes: 303541_._6_._peg_._562

97. lactate oxidation (rxn08792_c), EC 1.1.2.3
   L-Lactate + Ubiquinone-8 → Pyruvate + Ubiquinol-8  (cytosol)
   Genes: 303541_._6_._peg_._1238 or 303541_._6_._peg_._499 or 303541_._6_._peg_._758

98. Biuret amidohydrolase (rxn03848_c), EC 3.5.1.84
   H2O + H+ + Biuret ⇌ CO2 + NH3 + Urea  (cytosol)
   Genes: 303541_._6_._peg_._348

99. Undecaprenyl-diphospho-N-acetylmuramoyl-(N-acetylglucosamine)- (rxn03406_c), EC 6.3.1.2
   ATP + NH3 + Undecaprenyl-diphospho-N-acetylmuramoyl-(N-acetylglucosamine)-L-alanyl-D-glutamyl-L-lysyl-D-alanyl-D-alanine → ADP + Phosphate + H+ + Undecaprenyl-diphospho-N-acetylmuramoyl-(N-acetylglucosamine)-L-alanyl-D-glutaminyl-L-lysyl-D-alanyl-D-alanine  (cytosol)
   Genes: 303541_._6_._peg_._662

100. guanylate kinase (GMP:dATP) (rxn09562_c)
   H+ + dATP + GMP ⇌ GDP + dADP  (cytosol)
   Genes: 303541_._6_._peg_._629

101. RNA transcription (rxn13784_c)
   → RNA transcription  (cytosol)
   Genes: (303541_._6_._peg_._1048 or 303541_._6_._peg_._1288) and (303541_._6_._peg_._1208 or 303541_._6_._peg_._1497 or 303541_._6_._peg_._405 or 303541_._6_._peg_._525) and 303541_._6_._peg_._1047 and 303541_._6_._peg_._1463 and 303541_._6_._peg_._1496 and 303541_._6_._peg_._464 and 303541_._6_._peg_._557 and 303541_._6_._peg_._603

102. CDP-diacylglycerol synthetase (n-C12:0) (rxn08306_c), EC 2.7.7.41
   CTP + 1,2-didodecanoyl-sn-glycerol 3-phosphate ⇌ PPi + H+ + CDP-1,2-didodecanoylglycerol  (cytosol)
   Genes: 303541_._6_._peg_._562

103. alpha-D-Hexose 1-phosphate 1,6-phosphomutase (rxn02379_c), EC 5.4.2.2
   alpha-D-Hexose 1-phosphate ⇌ alpha-D-Hexose 6-phosphate  (cytosol)
   Genes: 303541_._6_._peg_._257

104. formaldehyde:NAD+ oxidoreductase (mycothiol-formylating) (rxn03618_c), EC 1.2.1.-, 1.2.1.66
   NAD + Formaldehyde + Mycothiol ⇌ NADH + H+ + S-Formylmycothiol  (cytosol)
   Genes: 303541_._6_._peg_._1056

105. aminopeptidase (rxn12643_c), EC 3.4.13.18
   H2O + Ala-Leu → L-Alanine + L-Leucine  (cytosol)
   Genes: 303541_._6_._peg_._109 or 303541_._6_._peg_._641

106. isotetradecanoyl-lipoteichoic acid synthesis (n=24), linked, unsubstituted (rxn10294_c), EC 2.7.8.12
   24 CDPglycerol + Diglucosyl-1,2 diisotetradecanoylglycerol ⇌ 24 CMP + 24 H+ + Isotetradecanoyllipoteichoic acid (n=24), linked, unsubstituted  (cytosol)
   Genes: 303541_._6_._peg_._63

107. isotetradecanoyl-lipoteichoic acid synthesis (n=24), linked, glucose substituted (rxn10303_c), EC 2.4.1.52
   24 UDP-glucose + Isotetradecanoyllipoteichoic acid (n=24), linked, unsubstituted ⇌ 24 UDP + Isotetradecanoyllipoteichoic acid (n=24), linked, glucose substituted  (cytosol)
   Genes: 303541_._6_._peg_._1141

108. Protein biosynthesis (rxn13782_c)
   → Protein biosynthesis  (cytosol)
   Genes: (303541_._6_._peg_._960 or 303541_._6_._peg_._962) and 303541_._6_._peg_._1144 and 303541_._6_._peg_._1207 and 303541_._6_._peg_._1213 and 303541_._6_._peg_._1218 and 303541_._6_._peg_._1233 and 303541_._6_._peg_._1400 and 303541_._6_._peg_._1404 and 303541_._6_._peg_._1422 and 303541_._6_._peg_._1456 and 303541_._6_._peg_._1457 and 303541_._6_._peg_._1462 and 303541_._6_._peg_._1464 and 303541_._6_._peg_._1465 and 303541_._6_._peg_._1466 and 303541_._6_._peg_._1470 and 303541_._6_._peg_._1471 and 303541_._6_._peg_._1472 and 303541_._6_._peg_._1473 and 303541_._6_._peg_._1474 and 303541_._6_._peg_._1475 and 303541_._6_._peg_._1476 and 303541_._6_._peg_._1477 and 303541_._6_._peg_._1478 and 303541_._6_._peg_._1479 and 303541_._6_._peg_._1480 and 303541_._6_._peg_._1481 and 303541_._6_._peg_._1482 and 303541_._6_._peg_._1483 and 303541_._6_._peg_._1484 and 303541_._6_._peg_._1485 and 303541_._6_._peg_._1486 and 303541_._6_._peg_._1487 and 303541_._6_._peg_._1488 and 303541_._6_._peg_._1489 and 303541_._6_._peg_._1490 and 303541_._6_._peg_._1492 and 303541_._6_._peg_._1493 and 303541_._6_._peg_._302 and 303541_._6_._peg_._307 and 303541_._6_._peg_._330 and 303541_._6_._peg_._359 and 303541_._6_._peg_._360 and 303541_._6_._peg_._374 and 303541_._6_._peg_._439 and 303541_._6_._peg_._466 and 303541_._6_._peg_._467 and 303541_._6_._peg_._473 and 303541_._6_._peg_._482 and 303541_._6_._peg_._483 and 303541_._6_._peg_._582 and 303541_._6_._peg_._593 and 303541_._6_._peg_._596 and 303541_._6_._peg_._619 and 303541_._6_._peg_._626 and 303541_._6_._peg_._642 and 303541_._6_._peg_._643 and 303541_._6_._peg_._669 and 303541_._6_._peg_._673 and 303541_._6_._peg_._674 and 303541_._6_._peg_._688 and 303541_._6_._peg_._689 and 303541_._6_._peg_._695 and 303541_._6_._peg_._732 and 303541_._6_._peg_._739 and 303541_._6_._peg_._74 and 303541_._6_._peg_._75 and 303541_._6_._peg_._76 and 303541_._6_._peg_._850 and 303541_._6_._peg_._951 and 303541_._6_._peg_._952 and 303541_._6_._peg_._969